One subsystem of EMBL GEMs Bordetella genomosp 13 AU7206, a genome-scale metabolic model of Bordetella genomosp 13 AU7206: 3 reactions and 4 genes.
The model file names no subsystems; reactions are grouped by the subsystem or pathway that their identifiers have in BiGG, VMH, KEGG or MetaCyc, so a group may be only a fragment of its pathway.

1. HSDx, EC 1.1.1.3
   L-Homoserine + Nicotinamide adenine dinucleotide ⇌ L-Aspartate 4-semialdehyde + H+ + Nicotinamide adenine dinucleotide - reduced  (cytosol)
   Genes: WP_086081113.1

2. L-allo-Threonine Aldolase, EC 4.1.2.5
   L-Allo-threonine → Acetaldehyde + Glycine  (cytosol)
   Genes: WP_086078320.1 or WP_086079608.1 or WP_086080225.1

3. Threonine aldolase, EC 4.1.2.5
   L-Threonine → Acetaldehyde + Glycine  (cytosol)
   Genes: WP_086078320.1 or WP_086079608.1 or WP_086080225.1

Genes: WP_086081113.1, WP_086078320.1, WP_086079608.1, WP_086080225.1

Subsystem: Glycine, serine, alanine, and threonine metabolism